bin23.mdl (vicru93/Community-scale-metabolic-modelling-in-AD): Exchange and demand reactions
Organism: an organism or community that the file does not name
50 reactions.

Boundary reactions, extracellular space, both ways: Co2+; GMP; Acetate; Mg; L-Malate; NH3; CO2; S-Adenosyl-L-methionine; AMP; D-fructose-6-phosphate; GSH; Citrate; K+; Thiamin; Cu2+; L-Aspartate; D-Ribose; Na+; Ca2+; L-Threonine; 4-Hydroxybenzoate; NADP; 6-Phospho-D-gluconate; Riboflavin; Folate; L-Tyrosine; L-Glutamine; Zn2+; L-Tryptophan; Pyruvate; Tetrathionate; H2O; H+; Niacin; Nicotinamide; Mn2+; Enterobactin; Succinate; D-Lactate; ABEE; Sulfite; Fe-enterochlin; CoA; Formate; L-Methionine; Phosphate; fe3; Cl-; L-Serine.

Boundary reactions, cytosol, leaves the system: Biomass.